# Biosynthesis of secondary metabolites - Paenibacillus peoriae (part 1 of 3)
KEGG pathway ppeo01110
Organism: Paenibacillus peoriae (Prokaryotes > Bacteria > Bacilli > Paenibacillus)
Genes are placed on KEGG's reference pathway by orthology. The organism may not use every step.
Class: Pathway map

Valine/isoleucine biosynthesis, pyruvate => valine / 2-oxobutanoate => isoleucine (module M00019, complete in this genome):
(1) Pyruvate <=> (S)-2-Acetolactate. (S)-2-Acetolactate + CO2 <=> 2 Pyruvate (R00226, EC 2.2.1.6). Catalysed by acetolactate synthase I/II/III large subunit: ABE82_00405, ABE82_07215, ABE82_10905; acetolactate synthase I/III small subunit: ABE82_07220.
(2) (S)-2-Acetolactate <=> 3-Hydroxy-3-methyl-2-oxobutanoic acid (R05071, EC 1.1.1.86). Catalysed by ketol-acid reductoisomerase: ABE82_07225.
(3) 3-Hydroxy-3-methyl-2-oxobutanoic acid <=> (R)-2,3-Dihydroxy-3-methylbutanoate. (R)-2,3-Dihydroxy-3-methylbutanoate + NADP+ <=> 3-Hydroxy-3-methyl-2-oxobutanoic acid + NADPH + H+ (R04440, EC 1.1.1.86). Catalysed by ketol-acid reductoisomerase: ABE82_07225.
  Alternative to steps 2-3: (S)-2-Acetolactate => (R)-2,3-Dihydroxy-3-methylbutanoate. (R)-2,3-Dihydroxy-3-methylbutanoate + NADP+ <=> (S)-2-Acetolactate + NADPH + H+ (R04439, EC 1.1.1.86). Catalysed by ketol-acid reductoisomerase: ABE82_07225.
(4) (R)-2,3-Dihydroxy-3-methylbutanoate <=> 3-Methyl-2-oxobutanoic acid. (R)-2,3-Dihydroxy-3-methylbutanoate <=> 3-Methyl-2-oxobutanoic acid + H2O (R04441, EC 4.2.1.9). Catalysed by dihydroxy-acid dehydratase: ABE82_18930.
(5) 3-Methyl-2-oxobutanoic acid <=> L-Valine. L-Valine + 2-Oxoglutarate <=> 3-Methyl-2-oxobutanoic acid + L-Glutamate (R01214, EC 2.6.1.42). Catalysed by branched-chain amino acid aminotransferase: ABE82_19265.
(6) New starting compound: 2-Oxobutanoate <=> (S)-2-Aceto-2-hydroxybutanoate. Pyruvate + 2-Oxobutanoate <=> (S)-2-Aceto-2-hydroxybutanoate + CO2 (R08648, EC 2.2.1.6). Catalysed by acetolactate synthase I/II/III large subunit: ABE82_00405, ABE82_07215, ABE82_10905; acetolactate synthase I/III small subunit: ABE82_07220.
(7) (S)-2-Aceto-2-hydroxybutanoate <=> (R)-3-Hydroxy-3-methyl-2-oxopentanoate (R05069, EC 1.1.1.86). Catalysed by ketol-acid reductoisomerase: ABE82_07225.
(8) (R)-3-Hydroxy-3-methyl-2-oxopentanoate <=> (R)-2,3-Dihydroxy-3-methylpentanoate. (R)-2,3-Dihydroxy-3-methylpentanoate + NADP+ <=> (R)-3-Hydroxy-3-methyl-2-oxopentanoate + NADPH + H+ (R05068, EC 1.1.1.86). Catalysed by ketol-acid reductoisomerase: ABE82_07225.
(9) (R)-2,3-Dihydroxy-3-methylpentanoate <=> (S)-3-Methyl-2-oxopentanoic acid. (R)-2,3-Dihydroxy-3-methylpentanoate <=> (S)-3-Methyl-2-oxopentanoic acid + H2O (R05070, EC 4.2.1.9). Catalysed by dihydroxy-acid dehydratase: ABE82_18930.
(10) (S)-3-Methyl-2-oxopentanoic acid <=> L-Isoleucine. L-Isoleucine + 2-Oxoglutarate <=> (S)-3-Methyl-2-oxopentanoic acid + L-Glutamate (R02199, EC 2.6.1.42). Catalysed by branched-chain amino acid aminotransferase: ABE82_19265.

Histidine biosynthesis, PRPP => histidine (module M00026, complete in this genome):
(1) 5-Phospho-alpha-D-ribose 1-diphosphate <=> 1-(5-Phospho-D-ribosyl)-ATP. 1-(5-Phospho-D-ribosyl)-ATP + Diphosphate <=> ATP + 5-Phospho-alpha-D-ribose 1-diphosphate (R01071, EC 2.4.2.17). Catalysed by ATP phosphoribosyltransferase: ABE82_00860; ATP phosphoribosyltransferase regulatory subunit: ABE82_00855.
(2) 1-(5-Phospho-D-ribosyl)-ATP <=> Phosphoribosyl-AMP. 1-(5-Phospho-D-ribosyl)-ATP + H2O <=> Phosphoribosyl-AMP + Diphosphate (R04035, EC 3.6.1.31). Catalysed by phosphoribosyl-AMP cyclohydrolase / phosphoribosyl-ATP pyrophosphohydrolase: ABE82_00890.
(3) Phosphoribosyl-AMP <=> 5-(5-Phospho-D-ribosylaminoformimino)-1-(5-phosphoribosyl)-imidazole-4-carboxamide. Phosphoribosyl-AMP + H2O <=> 5-(5-Phospho-D-ribosylaminoformimino)-1-(5-phosphoribosyl)-imidazole-4-carboxamide (R04037, EC 3.5.4.19). Catalysed by phosphoribosyl-AMP cyclohydrolase / phosphoribosyl-ATP pyrophosphohydrolase: ABE82_00890.
(4) 5-(5-Phospho-D-ribosylaminoformimino)-1-(5-phosphoribosyl)-imidazole-4-carboxamide <=> N-(5'-Phospho-D-1'-ribulosylformimino)-5-amino-1-(5''-phospho-D-ribosyl)-4-imidazolecarboxamide (R04640, EC 5.3.1.16). Catalysed by phosphoribosylformimino-5-aminoimidazole carboxamide ribotide isomerase: ABE82_00880.
(5) N-(5'-Phospho-D-1'-ribulosylformimino)-5-amino-1-(5''-phospho-D-ribosyl)-4-imidazolecarboxamide <=> D-erythro-1-(Imidazol-4-yl)glycerol 3-phosphate. N-(5'-Phospho-D-1'-ribulosylformimino)-5-amino-1-(5''-phospho-D-ribosyl)-4-imidazolecarboxamide + L-Glutamine <=> D-erythro-1-(Imidazol-4-yl)glycerol 3-phosphate + 1-(5'-Phosphoribosyl)-5-amino-4-imidazolecarboxamide + L-Glutamate (R04558, EC 4.3.2.10). Catalysed by imidazole glycerol-phosphate synthase subunit HisF: ABE82_00885; imidazole glycerol-phosphate synthase subunit HisH: hisH (ABE82_00875).
(6) D-erythro-1-(Imidazol-4-yl)glycerol 3-phosphate <=> 3-(Imidazol-4-yl)-2-oxopropyl phosphate. D-erythro-1-(Imidazol-4-yl)glycerol 3-phosphate <=> 3-(Imidazol-4-yl)-2-oxopropyl phosphate + H2O (R03457, EC 4.2.1.19). Catalysed by imidazoleglycerol-phosphate dehydratase: ABE82_00870.
(7) 3-(Imidazol-4-yl)-2-oxopropyl phosphate <=> L-Histidinol phosphate. L-Histidinol phosphate + 2-Oxoglutarate <=> 3-(Imidazol-4-yl)-2-oxopropyl phosphate + L-Glutamate (R03243, EC 2.6.1.9). Catalysed by histidinol-phosphate aminotransferase: ABE82_14970.
(8) L-Histidinol phosphate <=> L-Histidinol. L-Histidinol phosphate + H2O <=> L-Histidinol + Orthophosphate (R03013, EC 3.1.3.15). Catalysed by histidinol-phosphatase (PHP family): ABE82_00895, ABE82_20315.
(9) L-Histidinol <=> L-Histidinal. L-Histidinol + NAD+ <=> L-Histidinal + NADH + H+ (R03012, EC 1.1.1.23). Catalysed by histidinol dehydrogenase: ABE82_00865.
(10) L-Histidinal <=> L-Histidine. L-Histidinal + H2O + NAD+ <=> L-Histidine + NADH + H+ (R01163, EC 1.1.1.23). Catalysed by histidinol dehydrogenase: ABE82_00865.

Heme biosynthesis, plants and bacteria, glutamate => heme (module M00121, complete in this genome):
(1) L-Glutamate <=> L-Glutamyl-tRNA(Glu). tRNA(Glu) + L-Glutamate + ATP <=> L-Glutamyl-tRNA(Glu) + Diphosphate + AMP (R05578, EC 6.1.1.17). Catalysed by glutamyl-tRNA synthetase: ABE82_10745.
(2) L-Glutamyl-tRNA(Glu) <=> (S)-4-Amino-5-oxopentanoate. L-Glutamyl-tRNA(Glu) + NADPH + H+ <=> (S)-4-Amino-5-oxopentanoate + tRNA(Glu) + NADP+ (R04109, EC 1.2.1.70). Catalysed by glutamyl-tRNA reductase: ABE82_19430.
(3) (S)-4-Amino-5-oxopentanoate <=> 5-Aminolevulinate. 5-Aminolevulinate <=> (S)-4-Amino-5-oxopentanoate (R02272, EC 5.4.3.8). Catalysed by glutamate-1-semialdehyde 2,1-aminomutase: ABE82_03800, ABE82_19400.
(4) 5-Aminolevulinate <=> Porphobilinogen. 2 5-Aminolevulinate <=> Porphobilinogen + 2 H2O (R00036, EC 4.2.1.24). Catalysed by porphobilinogen synthase: ABE82_19405.
(5) Porphobilinogen <=> Hydroxymethylbilane. 4 Porphobilinogen + H2O <=> Hydroxymethylbilane + 4 Ammonia (R00084, EC 2.5.1.61). Catalysed by hydroxymethylbilane synthase: ABE82_19415.
(6) Hydroxymethylbilane <=> Uroporphyrinogen III. Hydroxymethylbilane <=> Uroporphyrinogen III + H2O (R03165, EC 4.2.1.75). Catalysed by uroporphyrinogen-III synthase: ABE82_23905; uroporphyrinogen III methyltransferase / synthase: ABE82_19410.
(7) Uroporphyrinogen III <=> Coproporphyrinogen III. Uroporphyrinogen III <=> Coproporphyrinogen III + 4 CO2 (R03197, EC 4.1.1.37). Catalysed by uroporphyrinogen decarboxylase: ABE82_08955.
(8) Coproporphyrinogen III <=> Protoporphyrinogen IX. Coproporphyrinogen III + 2 S-Adenosyl-L-methionine <=> Protoporphyrinogen IX + 2 CO2 + 2 L-Methionine + 2 5'-Deoxyadenosine (R06895, EC 1.3.98.3). Catalysed by oxygen-independent coproporphyrinogen III oxidase: ABE82_14440.
(9) Protoporphyrinogen IX <=> Protoporphyrin. Protoporphyrinogen IX + 3 Oxygen <=> Protoporphyrin + 3 Hydrogen peroxide (R03222, EC 1.3.3.4). Catalysed by protoporphyrinogen/coproporphyrinogen III oxidase: ABE82_08965, ABE82_18055.
(10) Protoporphyrin <=> Heme. Protoporphyrin + Fe2+ <=> Heme + 2 H+ (R00310, EC 4.98.1.1). Catalysed by protoporphyrin/coproporphyrin ferrochelatase: ABE82_08960.

C5 isoprenoid biosynthesis, non-mevalonate pathway (module M00096, complete in this genome):
(1) D-Glyceraldehyde 3-phosphate + Pyruvate <=> 1-Deoxy-D-xylulose 5-phosphate. Pyruvate + D-Glyceraldehyde 3-phosphate <=> 1-Deoxy-D-xylulose 5-phosphate + CO2 (R05636, EC 2.2.1.7). Catalysed by 1-deoxy-D-xylulose-5-phosphate synthase: ABE82_15470.
(2) 1-Deoxy-D-xylulose 5-phosphate <=> 2-C-Methyl-D-erythritol 4-phosphate. 2-C-Methyl-D-erythritol 4-phosphate + NADP+ <=> 1-Deoxy-D-xylulose 5-phosphate + NADPH + H+ (R05688, EC 1.1.1.267). Catalysed by 1-deoxy-D-xylulose-5-phosphate reductoisomerase: ABE82_10330.
(3) 2-C-Methyl-D-erythritol 4-phosphate <=> 4-(Cytidine 5'-diphospho)-2-C-methyl-D-erythritol. 2-C-Methyl-D-erythritol 4-phosphate + CTP <=> 4-(Cytidine 5'-diphospho)-2-C-methyl-D-erythritol + Diphosphate (R05633, EC 2.7.7.60). Catalysed by 2-C-methyl-D-erythritol 4-phosphate cytidylyltransferase: ABE82_22660.
(4) 4-(Cytidine 5'-diphospho)-2-C-methyl-D-erythritol <=> 2-Phospho-4-(cytidine 5'-diphospho)-2-C-methyl-D-erythritol. 4-(Cytidine 5'-diphospho)-2-C-methyl-D-erythritol + ATP <=> 2-Phospho-4-(cytidine 5'-diphospho)-2-C-methyl-D-erythritol + ADP (R05634, EC 2.7.1.148). Catalysed by 4-diphosphocytidyl-2-C-methyl-D-erythritol kinase: ipk (ABE82_00175).
(5) 2-Phospho-4-(cytidine 5'-diphospho)-2-C-methyl-D-erythritol <=> 2-C-Methyl-D-erythritol 2,4-cyclodiphosphate. 2-Phospho-4-(cytidine 5'-diphospho)-2-C-methyl-D-erythritol <=> 2-C-Methyl-D-erythritol 2,4-cyclodiphosphate + CMP (R05637, EC 4.6.1.12). Catalysed by 2-C-methyl-D-erythritol 2,4-cyclodiphosphate synthase: ABE82_22655.
(6) 2-C-Methyl-D-erythritol 2,4-cyclodiphosphate <=> 1-Hydroxy-2-methyl-2-butenyl 4-diphosphate. 2-C-Methyl-D-erythritol 2,4-cyclodiphosphate + 2 Reduced ferredoxin <=> 1-Hydroxy-2-methyl-2-butenyl 4-diphosphate + H2O + 2 Oxidized ferredoxin (R08689, EC 1.17.7.1). Catalysed by (E)-4-hydroxy-3-methylbut-2-enyl-diphosphate synthase: ABE82_19460. Alternatively: 1-Hydroxy-2-methyl-2-butenyl 4-diphosphate + H2O + Oxidized flavodoxin <=> 2-C-Methyl-D-erythritol 2,4-cyclodiphosphate + Reduced flavodoxin (R10859, EC 1.17.7.3). Catalysed by (E)-4-hydroxy-3-methylbut-2-enyl-diphosphate synthase: ABE82_19460.
(7) 1-Hydroxy-2-methyl-2-butenyl 4-diphosphate <=> Isopentenyl diphosphate. 1-Hydroxy-2-methyl-2-butenyl 4-diphosphate + 2 Reduced ferredoxin + 2 H+ <=> Isopentenyl diphosphate + 2 Oxidized ferredoxin + H2O (R05884, EC 1.17.7.4). Catalysed by 4-hydroxy-3-methylbut-2-en-1-yl diphosphate reductase: ABE82_07770.
(8) Isopentenyl diphosphate <=> Dimethylallyl diphosphate (R01123, EC 5.3.3.2). Catalysed by isopentenyl-diphosphate Delta-isomerase: ABE82_23520.

Shikimate pathway, phosphoenolpyruvate + erythrose-4P => chorismate (module M00022, complete in this genome):
(1) Phosphoenolpyruvate + D-Erythrose 4-phosphate <=> 2-Dehydro-3-deoxy-D-arabino-heptonate 7-phosphate. Phosphoenolpyruvate + D-Erythrose 4-phosphate + H2O <=> 2-Dehydro-3-deoxy-D-arabino-heptonate 7-phosphate + Orthophosphate (R01826, EC 2.5.1.54). Catalysed by 3-deoxy-7-phosphoheptulonate synthase: ABE82_07775; 3-deoxy-7-phosphoheptulonate synthase / chorismate mutase: ABE82_05380.
(2) 2-Dehydro-3-deoxy-D-arabino-heptonate 7-phosphate <=> 3-Dehydroquinate. 2-Dehydro-3-deoxy-D-arabino-heptonate 7-phosphate <=> 3-Dehydroquinate + Orthophosphate (R03083, EC 4.2.3.4). Catalysed by 3-dehydroquinate synthase: ABE82_15010.
(3) 3-Dehydroquinate <=> 3-Dehydroshikimate. 3-Dehydroquinate <=> 3-Dehydroshikimate + H2O (R03084, EC 4.2.1.10). Catalysed by 3-dehydroquinate dehydratase I: ABE82_04455.
(4) 3-Dehydroshikimate <=> Shikimate. Shikimate + NADP+ <=> 3-Dehydroshikimate + NADPH + H+ (R02413, EC 1.1.1.25). Catalysed by shikimate dehydrogenase: ABE82_17250.
(5) Shikimate <=> Shikimate 3-phosphate. ATP + Shikimate <=> ADP + Shikimate 3-phosphate (R02412, EC 2.7.1.71). Catalysed by shikimate kinase: ABE82_04460.
(6) Shikimate 3-phosphate <=> 5-O-(1-Carboxyvinyl)-3-phosphoshikimate. Phosphoenolpyruvate + Shikimate 3-phosphate <=> Orthophosphate + 5-O-(1-Carboxyvinyl)-3-phosphoshikimate (R03460, EC 2.5.1.19). Catalysed by 3-phosphoshikimate 1-carboxyvinyltransferase: ABE82_16070.
(7) 5-O-(1-Carboxyvinyl)-3-phosphoshikimate <=> Chorismate. 5-O-(1-Carboxyvinyl)-3-phosphoshikimate <=> Chorismate + Orthophosphate (R01714, EC 4.2.3.5). Catalysed by chorismate synthase: ABE82_15015.

Threonine biosynthesis, aspartate => homoserine => threonine (module M00018, complete in this genome):
(1) L-Aspartate <=> 4-Phospho-L-aspartate. ATP + L-Aspartate <=> ADP + 4-Phospho-L-aspartate (R00480, EC 2.7.2.4). Catalysed by aspartate kinase: ABE82_10435, ABE82_15565.
(2) 4-Phospho-L-aspartate <=> L-Aspartate 4-semialdehyde. L-Aspartate 4-semialdehyde + Orthophosphate + NADP+ <=> 4-Phospho-L-aspartate + NADPH + H+ (R02291, EC 1.2.1.11). Catalysed by aspartate-semialdehyde dehydrogenase: ABE82_10430.
(3) L-Aspartate 4-semialdehyde <=> L-Homoserine. L-Homoserine + NAD+ <=> L-Aspartate 4-semialdehyde + NADH + H+ (R01773, EC 1.1.1.3). Catalysed by homoserine dehydrogenase: ABE82_19280. Alternatively: L-Homoserine + NADP+ <=> L-Aspartate 4-semialdehyde + NADPH + H+ (R01775, EC 1.1.1.3). Catalysed by homoserine dehydrogenase: ABE82_19280.
(4) L-Homoserine <=> O-Phospho-L-homoserine. ATP + L-Homoserine <=> ADP + O-Phospho-L-homoserine (R01771, EC 2.7.1.39). Catalysed by homoserine kinase: ABE82_19275; homoserine kinase type II: ABE82_17860.
(5) O-Phospho-L-homoserine <=> L-Threonine. O-Phospho-L-homoserine + H2O <=> L-Threonine + Orthophosphate (R01466, EC 4.2.3.1). Catalysed by threonine synthase: ABE82_18265.

Pantothenate biosynthesis, valine/L-aspartate => pantothenate (module M00119, complete in this genome):
(1) L-Valine <=> 3-Methyl-2-oxobutanoic acid. Reaction R01214 (ABE82_19265), as in step 5 of module M00019.
(2) 3-Methyl-2-oxobutanoic acid <=> 2-Dehydropantoate. 5,10-Methylenetetrahydrofolate + 3-Methyl-2-oxobutanoic acid + H2O <=> Tetrahydrofolate + 2-Dehydropantoate (R01226, EC 2.1.2.11). Catalysed by 3-methyl-2-oxobutanoate hydroxymethyltransferase: ABE82_03310, ABE82_04900, ABE82_11895, ABE82_14870.
(3) 2-Dehydropantoate <=> (R)-Pantoate. (R)-Pantoate + NADP+ <=> 2-Dehydropantoate + NADPH + H+ (R02472, EC 1.1.1.169). Catalysed by 2-dehydropantoate 2-reductase: ABE82_03305, ABE82_16800.
(4) New starting compound: L-Aspartate <=> beta-Alanine. L-Aspartate <=> beta-Alanine + CO2 (R00489, EC 4.1.1.11). Catalysed by aspartate 1-decarboxylase: ABE82_14860.
(5) (R)-Pantoate + beta-Alanine <=> Pantothenate. ATP + (R)-Pantoate + beta-Alanine <=> AMP + Diphosphate + Pantothenate (R02473, EC 6.3.2.1). Catalysed by pantoate--beta-alanine ligase: ABE82_14865.

Leucine biosynthesis, 2-oxoisovalerate => 2-oxoisocaproate (module M00432, complete in this genome):
(1) 3-Methyl-2-oxobutanoic acid + Acetyl-CoA <=> alpha-Isopropylmalate. alpha-Isopropylmalate + CoA <=> Acetyl-CoA + 3-Methyl-2-oxobutanoic acid + H2O (R01213, EC 2.3.3.13). Catalysed by 2-isopropylmalate synthase: ABE82_07230, ABE82_09135, ABE82_13490.
(2) alpha-Isopropylmalate <=> (2R,3S)-3-Isopropylmalate. alpha-Isopropylmalate <=> 2-Isopropylmaleate + H2O (R03968, EC 4.2.1.33). Catalysed by 3-isopropylmalate/(R)-2-methylmalate dehydratase large subunit: ABE82_14600; 3-isopropylmalate/(R)-2-methylmalate dehydratase small subunit: ABE82_14595. Then: (2R,3S)-3-Isopropylmalate <=> 2-Isopropylmaleate + H2O (R04001, EC 4.2.1.33). Catalysed by 3-isopropylmalate/(R)-2-methylmalate dehydratase large subunit: ABE82_14600; 3-isopropylmalate/(R)-2-methylmalate dehydratase small subunit: ABE82_14595.
(3) (2R,3S)-3-Isopropylmalate => 4-Methyl-2-oxopentanoate. (2R,3S)-3-Isopropylmalate + NAD+ <=> (2S)-2-Isopropyl-3-oxosuccinate + NADH + H+ (R04426, EC 1.1.1.85). Catalysed by 3-isopropylmalate dehydrogenase: ABE82_07235. Then: 4-Methyl-2-oxopentanoate + CO2 <=> (2S)-2-Isopropyl-3-oxosuccinate (R01652). Non-enzymatic.

dTDP-L-Rha biosynthesis, Glc-1P => dTDP-L-Rha (module M00793, complete in this genome):
(1) D-Glucose 1-phosphate <=> dTDP-glucose. dTTP + D-Glucose 1-phosphate <=> Diphosphate + dTDP-glucose (R02328, EC 2.7.7.24). Catalysed by glucose-1-phosphate thymidylyltransferase: ABE82_20220, ABE82_22780.
(2) dTDP-glucose <=> dTDP-4-oxo-6-deoxy-D-glucose. dTDP-glucose <=> dTDP-4-oxo-6-deoxy-D-glucose + H2O (R06513, EC 4.2.1.46). Catalysed by dTDP-glucose 4,6-dehydratase: ABE82_22770.
(3) dTDP-4-oxo-6-deoxy-D-glucose <=> dTDP-4-dehydro-beta-L-rhamnose (R06514, EC 5.1.3.13). Catalysed by dTDP-4-dehydrorhamnose 3,5-epimerase: ABE82_22775.
(4) dTDP-4-dehydro-beta-L-rhamnose <=> dTDP-L-rhamnose. dTDP-L-rhamnose + NADP+ <=> dTDP-4-dehydro-beta-L-rhamnose + NADPH + H+ (R02777, EC 1.1.1.133). Catalysed by dTDP-4-dehydrorhamnose reductase: ABE82_20165, ABE82_22765.

C10-C20 isoprenoid biosynthesis, bacteria (module M00364, complete in this genome):
(1) Dimethylallyl diphosphate + Isopentenyl diphosphate <=> Geranyl diphosphate. Dimethylallyl diphosphate + Isopentenyl diphosphate <=> Diphosphate + Geranyl diphosphate (R01658, EC 2.5.1.1). Catalysed by geranylgeranyl diphosphate synthase, type II: ABE82_15475.
(2) Geranyl diphosphate + Isopentenyl diphosphate <=> trans,trans-Farnesyl diphosphate. Geranyl diphosphate + Isopentenyl diphosphate <=> Diphosphate + trans,trans-Farnesyl diphosphate (R02003, EC 2.5.1.10). Catalysed by geranylgeranyl diphosphate synthase, type II: ABE82_15475.
(3) trans,trans-Farnesyl diphosphate + Isopentenyl diphosphate <=> Geranylgeranyl diphosphate. trans,trans-Farnesyl diphosphate + Isopentenyl diphosphate <=> Diphosphate + Geranylgeranyl diphosphate (R02061, EC 2.5.1.29). Catalysed by geranylgeranyl diphosphate synthase, type II: ABE82_15475.

Cysteine biosynthesis, serine => cysteine (module M00021, complete in this genome):
(1) L-Serine <=> O-Acetyl-L-serine. L-Serine + Acetyl-CoA <=> O-Acetyl-L-serine + CoA (R00586, EC 2.3.1.30). Catalysed by serine O-acetyltransferase: ABE82_22645.
(2) O-Acetyl-L-serine + Hydrogen sulfide <=> L-Cysteine. O-Acetyl-L-serine + Hydrogen sulfide <=> L-Cysteine + Acetate (R00897, EC 2.5.1.47). Catalysed by cysteine synthase: ABE82_00330, ABE82_04485.

Riboflavin biosynthesis, plants and bacteria, GTP => riboflavin/FMN/FAD (module M00125, partly present):
(1) GTP <=> 2,5-Diamino-6-(5-phospho-D-ribosylamino)pyrimidin-4(3H)-one. GTP + 4 H2O <=> Formate + 2,5-Diamino-6-(5-phospho-D-ribosylamino)pyrimidin-4(3H)-one + 2 Orthophosphate (R00425, EC 3.5.4.25). Catalysed by GTP cyclohydrolase II: ABE82_21790.
(2) 2,5-Diamino-6-(5-phospho-D-ribosylamino)pyrimidin-4(3H)-one <=> 5-Amino-6-(5'-phosphoribosylamino)uracil. 2,5-Diamino-6-(5-phospho-D-ribosylamino)pyrimidin-4(3H)-one + H2O <=> 5-Amino-6-(5'-phosphoribosylamino)uracil + Ammonia (R03459, EC 3.5.4.26). Catalysed by diaminohydroxyphosphoribosylaminopyrimidine deaminase / 5-amino-6-(5-phosphoribosylamino)uracil reductase: ABE82_21785.
(3) 5-Amino-6-(5'-phosphoribosylamino)uracil <=> 5-Amino-6-(5'-phospho-D-ribitylamino)uracil. 5-Amino-6-(5'-phospho-D-ribitylamino)uracil + NADP+ <=> 5-Amino-6-(5'-phosphoribosylamino)uracil + NADPH + H+ (R03458, EC 1.1.1.193). Catalysed by diaminohydroxyphosphoribosylaminopyrimidine deaminase / 5-amino-6-(5-phosphoribosylamino)uracil reductase: ABE82_21785.
(4) 5-Amino-6-(5'-phospho-D-ribitylamino)uracil <=> 5-Amino-6-(1-D-ribitylamino)uracil. 5-Amino-6-(5'-phospho-D-ribitylamino)uracil + H2O <=> 5-Amino-6-(1-D-ribitylamino)uracil + Orthophosphate (R07280, EC 3.1.3.104). Catalysed by 5-amino-6-(5-phospho-D-ribitylamino)uracil phosphatase: ABE82_20620.
(5) New starting compound: D-Ribulose 5-phosphate <=> L-3,4-Dihydroxybutan-2-one 4-phosphate. Reaction R07281. No gene is listed for this step.
(6) 5-Amino-6-(1-D-ribitylamino)uracil + L-3,4-Dihydroxybutan-2-one 4-phosphate <=> 6,7-Dimethyl-8-(D-ribityl)lumazine. 5-Amino-6-(1-D-ribitylamino)uracil + L-3,4-Dihydroxybutan-2-one 4-phosphate <=> 6,7-Dimethyl-8-(D-ribityl)lumazine + 2 H2O + Orthophosphate (R04457, EC 2.5.1.78). Catalysed by 6,7-dimethyl-8-ribityllumazine synthase: ribH (ABE82_15255).
(7) 6,7-Dimethyl-8-(D-ribityl)lumazine <=> Riboflavin. 2 6,7-Dimethyl-8-(D-ribityl)lumazine <=> Riboflavin + 5-Amino-6-(1-D-ribitylamino)uracil (R00066, EC 2.5.1.9). Catalysed by riboflavin synthase: ABE82_15265.
(8) Riboflavin <=> FMN. ATP + Riboflavin <=> ADP + FMN (R00549, EC 2.7.1.26). Catalysed by riboflavin kinase / FMN adenylyltransferase: ABE82_10390.
(9) FMN <=> FAD. ATP + FMN <=> Diphosphate + FAD (R00161, EC 2.7.7.2). Catalysed by riboflavin kinase / FMN adenylyltransferase: ABE82_10390.

Lysine biosynthesis, DAP aminotransferase pathway, aspartate => lysine (module M00527, partly present):
(1) L-Aspartate <=> 4-Phospho-L-aspartate. Reaction R00480 (ABE82_10435, ABE82_15565), as in step 1 of module M00018.
(2) 4-Phospho-L-aspartate <=> L-Aspartate 4-semialdehyde. Reaction R02291 (ABE82_10430), as in step 2 of module M00018.
(3) L-Aspartate 4-semialdehyde <=> (2S,4S)-4-Hydroxy-2,3,4,5-tetrahydrodipicolinate. L-Aspartate 4-semialdehyde + Pyruvate <=> (2S,4S)-4-Hydroxy-2,3,4,5-tetrahydrodipicolinate + H2O (R10147, EC 4.3.3.7). Catalysed by 4-hydroxy-tetrahydrodipicolinate synthase: ABE82_10440, ABE82_12480, ABE82_12630.
(4) (2S,4S)-4-Hydroxy-2,3,4,5-tetrahydrodipicolinate <=> 2,3,4,5-Tetrahydrodipicolinate. 2,3,4,5-Tetrahydrodipicolinate + NAD+ + H2O <=> (2S,4S)-4-Hydroxy-2,3,4,5-tetrahydrodipicolinate + NADH + H+ (R04198, EC 1.17.1.8). Catalysed by 4-hydroxy-tetrahydrodipicolinate reductase: ABE82_14900. Alternatively: 2,3,4,5-Tetrahydrodipicolinate + NADP+ + H2O <=> (2S,4S)-4-Hydroxy-2,3,4,5-tetrahydrodipicolinate + NADPH + H+ (R04199, EC 1.17.1.8). Catalysed by 4-hydroxy-tetrahydrodipicolinate reductase: ABE82_14900.
(5) 2,3,4,5-Tetrahydrodipicolinate <=> LL-2,6-Diaminoheptanedioate. Reaction R07613. No gene is listed for this step.
(6) LL-2,6-Diaminoheptanedioate <=> meso-2,6-Diaminoheptanedioate (R02735, EC 5.1.1.7). Catalysed by diaminopimelate epimerase: ABE82_15900.
(7) meso-2,6-Diaminoheptanedioate <=> L-Lysine. meso-2,6-Diaminoheptanedioate <=> L-Lysine + CO2 (R00451, EC 4.1.1.20). Catalysed by diaminopimelate decarboxylase: ABE82_15290, ABE82_19915.

Siroheme biosynthesis, glutamyl-tRNA => siroheme (module M00846, partly present):
(1) L-Glutamyl-tRNA(Glu) <=> (S)-4-Amino-5-oxopentanoate. Reaction R04109 (ABE82_19430), as in step 2 of module M00121.
(2) (S)-4-Amino-5-oxopentanoate <=> 5-Aminolevulinate. Reaction R02272 (ABE82_03800, ABE82_19400), as in step 3 of module M00121.
(3) 5-Aminolevulinate <=> Porphobilinogen. Reaction R00036 (ABE82_19405), as in step 4 of module M00121.
(4) Porphobilinogen <=> Hydroxymethylbilane. Reaction R00084 (ABE82_19415), as in step 5 of module M00121.
(5) Hydroxymethylbilane <=> Uroporphyrinogen III. Reaction R03165 (ABE82_23905, ABE82_19410), as in step 6 of module M00121.
(6) Uroporphyrinogen III <=> Precorrin 2. 2 S-Adenosyl-L-methionine + Uroporphyrinogen III <=> 2 S-Adenosyl-L-homocysteine + Precorrin 2 (R03194, EC 2.1.1.107). Catalysed by uroporphyrinogen III methyltransferase / synthase: ABE82_19410.
(7) Precorrin 2 <=> Sirohydrochlorin. Precorrin 2 + NAD+ <=> Sirohydrochlorin + NADH + H+ (R03947, EC 1.3.1.76). Catalysed by precorrin-2 dehydrogenase: ABE82_19420.
(8) Sirohydrochlorin <=> Siroheme. Reaction R02864. No gene is listed for this step.

Tryptophan biosynthesis, chorismate => tryptophan (module M00023, partly present):
(1) Chorismate <=> Anthranilate. Chorismate + Ammonia <=> Anthranilate + Pyruvate + H2O (R00985, EC 4.1.3.27). Catalysed by anthranilate synthase component I: ABE82_15000. Alternatively: Chorismate + L-Glutamine <=> Anthranilate + Pyruvate + L-Glutamate (R00986, EC 4.1.3.27). Catalysed by anthranilate synthase component I: ABE82_15000.
(2) Anthranilate <=> N-(5-Phospho-D-ribosyl)anthranilate. N-(5-Phospho-D-ribosyl)anthranilate + Diphosphate <=> Anthranilate + 5-Phospho-alpha-D-ribose 1-diphosphate (R01073, EC 2.4.2.18). Catalysed by anthranilate phosphoribosyltransferase: ABE82_14995, ABE82_16155.
(3) N-(5-Phospho-D-ribosyl)anthranilate <=> 1-(2-Carboxyphenylamino)-1-deoxy-D-ribulose 5-phosphate (R03509, EC 5.3.1.24). Catalysed by phosphoribosylanthranilate isomerase: ABE82_14985.
(4) 1-(2-Carboxyphenylamino)-1-deoxy-D-ribulose 5-phosphate <=> Indoleglycerol phosphate. 1-(2-Carboxyphenylamino)-1-deoxy-D-ribulose 5-phosphate <=> Indoleglycerol phosphate + CO2 + H2O (R03508, EC 4.1.1.48). Catalysed by indole-3-glycerol phosphate synthase: ABE82_14990.
(5) Indoleglycerol phosphate <=> L-Tryptophan. L-Serine + Indoleglycerol phosphate <=> L-Tryptophan + D-Glyceraldehyde 3-phosphate + H2O (R02722, EC 4.2.1.20). Catalysed by tryptophan synthase alpha chain: ABE82_14975; tryptophan synthase beta chain: ABE82_14980.

Ornithine-ammonia cycle (module M00978, partly present):
(1) Ammonia <=> L-Glutamine. ATP + L-Glutamate + Ammonia <=> ADP + Orthophosphate + L-Glutamine (R00253, EC 6.3.1.2). Catalysed by glutamine synthetase: ABE82_07780, ABE82_14295.
(2) L-Glutamine <=> Carbamoyl phosphate. 2 ATP + L-Glutamine + HCO3- + H2O <=> 2 ADP + Orthophosphate + L-Glutamate + Carbamoyl phosphate (R00575, EC 6.3.5.5). Catalysed by carbamoyl-phosphate synthase large subunit: ABE82_16585; carbamoyl-phosphate synthase small subunit: ABE82_16590.
(3) Carbamoyl phosphate <=> L-Citrulline. Carbamoyl phosphate + L-Ornithine <=> Orthophosphate + L-Citrulline (R01398, EC 2.1.3.3). Catalysed by ornithine carbamoyltransferase: ABE82_23025.
(4) L-Citrulline <=> N-(L-Arginino)succinate. ATP + L-Citrulline + L-Aspartate <=> AMP + Diphosphate + N-(L-Arginino)succinate (R01954, EC 6.3.4.5). Catalysed by argininosuccinate synthase: ABE82_23020.
(5) N-(L-Arginino)succinate <=> L-Arginine. N-(L-Arginino)succinate <=> Fumarate + L-Arginine (R01086, EC 4.3.2.1). Catalysed by argininosuccinate lyase: ABE82_23015.
(6) L-Arginine <=> CO2 + Ammonia. Reaction R13308. No gene is listed for this step.

Glyoxylate cycle (module M00012, partly present):
(1) Acetyl-CoA + Oxaloacetate <=> Citrate. Citrate + CoA <=> Acetyl-CoA + H2O + Oxaloacetate (R00351, EC 2.3.3.1). Catalysed by citrate synthase: ABE82_08440.
(2) Citrate <=> cis-Aconitate. Citrate <=> cis-Aconitate + H2O (R01325, EC 4.2.1.3). Catalysed by aconitate hydratase: ABE82_03720.
